L-valine biosynthesis in Diaphorobacter nitroreducens
Subsystem of Diaphorobacter-nitroreducens (paromita98/RECONSTRUCTION-OF-GENOME-SCALE-METABOLIC-MODEL), a genome-scale metabolic model of Diaphorobacter nitroreducens. It holds 21 reactions and 6 genes.

1. L-Leucine:2-oxoglutarate aminotransferase, EC 2.6.1.42
   2-Oxoglutarate + L-Leucine <=> L-Glutamate + 4MOP  (cytosol)

2. L-Valine:2-oxoglutarate aminotransferase, EC 2.6.1.42
   2-Oxoglutarate + L-Valine <=> L-Glutamate + 3-Methyl-2-oxobutanoate  (cytosol)

3. L-Isoleucine:2-oxoglutarate aminotransferase, EC 2.6.1.42
   2-Oxoglutarate + L-Isoleucine <=> L-Glutamate + 3MOP  (cytosol)

4. (R)-2,3-Dihydroxy-3-methylbutanoate:NADP+ oxidoreductase (isomerizing), EC 1.1.1.86, 1.1.1.89
   NADP + (2R)-2,3-dihydroxy-3-methylbutanoate <=> H+ + NADPH + (2S)-2-hydroxy-2-methyl-3-oxobutanoate  (cytosol)
   Genes: NZ_CP016278_1_761094_762107

5. (S)-2-Acetolactate pyruvate-lyase (carboxylating), EC 2.2.1.6, 4.1.3.18
   TPP + (2S)-2-hydroxy-2-methyl-3-oxobutanoate <=> Pyruvate + 2-Hydroxyethyl-ThPP  (cytosol)
   Genes: NZ_CP016278_1_1603563_1605113 or NZ_CP016278_1_758630_760402

6. pyruvate:pyruvate acetaldehydetransferase (decarboxylating), EC 2.2.1.6, 4.1.3.18
   H+ + 2 Pyruvate => CO2 + ALCTT  (cytosol)
   Genes: NZ_CP016278_1_1603563_1605113 or NZ_CP016278_1_758630_760402

7. 2-Acetolactate pyruvate-lyase (carboxylating), EC 2.2.1.6, 4.1.3.18
   ALCTT + TPP <=> Pyruvate + 2-Hydroxyethyl-ThPP  (cytosol)
   Genes: NZ_CP016278_1_1603563_1605113 or NZ_CP016278_1_758630_760402

8. pyruvate:thiamin diphosphate acetaldehydetransferase (decarboxylating), EC 1.2.4.1
   H+ + Pyruvate + TPP => CO2 + 2-Hydroxyethyl-ThPP  (cytosol)
   Genes: NZ_CP016278_1_1603563_1605113 or NZ_CP016278_1_758630_760402

9. (S)-2-Aceto-2-hydroxybutanoate pyruvate-lyase (carboxylating), EC 2.2.1.6, 4.1.3.18
   2-Hydroxyethyl-ThPP + 2-Oxobutyrate <=> TPP + 2-Aceto-2-hydroxybutanoate  (cytosol)
   Genes: NZ_CP016278_1_1603563_1605113 or NZ_CP016278_1_758630_760402

10. (S)-2-Aceto-2-hydroxybutanoate:NADP+ oxidoreductase (isomerizing), EC 1.1.1.86, 1.1.1.89
   2-Aceto-2-hydroxybutanoate <=> (R)-3-Hydroxy-3-methyl-2-oxopentanoate  (cytosol)
   Genes: NZ_CP016278_1_761094_762107

11. (R)-2,3-Dihydroxy-3-methylpentanoate:NADP+ oxidoreductase (isomerizing), EC 1.1.1.86, 1.1.1.89
   NADP + 2,3-Dihydroxy-3-methylvalerate <=> H+ + NADPH + (R)-3-Hydroxy-3-methyl-2-oxopentanoate  (cytosol)
   Genes: NZ_CP016278_1_761094_762107

12. ketol-acid reductoisomerase (2-Acetolactate), EC 1.1.1.86, 1.1.1.89
   H+ + NADPH + 2-Aceto-2-hydroxybutanoate <=> NADP + 2,3-Dihydroxy-3-methylvalerate  (cytosol)
   Genes: NZ_CP016278_1_761094_762107

13. (R)-2,3-Dihydroxy-3-methylpentanoate hydro-lyase, EC 4.2.1.9
   2,3-Dihydroxy-3-methylvalerate => H2O + 3MOP  (cytosol)
   Genes: NZ_CP016278_1_2152162_2150309 or NZ_CP016278_1_2152395_2154080 or NZ_CP016278_1_922517_924292

14. dihydroxy-acid dehydratase (2,3-dihydroxy-3-methylpentanoate), EC 4.2.1.9
   2,3-Dihydroxy-3-methylvalerate => H2O + (R)-2-Oxo-3-methylpentanoate  (cytosol)
   Genes: NZ_CP016278_1_2152162_2150309 or NZ_CP016278_1_2152395_2154080 or NZ_CP016278_1_922517_924292

15. pyruvate:2-oxobutanoate acetaldehydetransferase (decarboxylating), EC 2.2.1.6, 4.1.3.18
   H+ + Pyruvate + 2-Oxobutyrate => CO2 + 2-Aceto-2-hydroxybutanoate  (cytosol)
   Genes: NZ_CP016278_1_1603563_1605113 or NZ_CP016278_1_758630_760402

16. pyruvate:pyruvate acetaldehydetransferase (decarboxylating), EC 2.2.1.6, 4.1.3.18
   H+ + 2 Pyruvate => CO2 + (2S)-2-hydroxy-2-methyl-3-oxobutanoate  (cytosol)
   Genes: NZ_CP016278_1_1603563_1605113 or NZ_CP016278_1_758630_760402

17. (S)-2-Acetolactate methylmutase, EC 1.1.1.86, 1.1.1.89
   (2S)-2-hydroxy-2-methyl-3-oxobutanoate <=> 2-Oxo-3-hydroxyisovalerate  (cytosol)
   Genes: NZ_CP016278_1_761094_762107

18. (R)-2,3-Dihydroxy-3-methylbutanoate:NADP+ oxidoreductase (isomerizing), EC 1.1.1.86, 1.1.1.89
   NADP + 2,3-Dihydroxy-isovalerate <=> H+ + NADPH + 2-Oxo-3-hydroxyisovalerate  (cytosol)
   Genes: NZ_CP016278_1_761094_762107

19. 2,3-Dihydroxy-3-methylbutanoate:NADP+ oxidoreductase (isomerizing), EC 1.1.1.86, 1.1.1.89
   H+ + ALCTT + NADPH => NADP + 2,3-Dihydroxy-isovalerate  (cytosol)
   Genes: NZ_CP016278_1_761094_762107

20. 2,3-Dihydroxy-3-methylbutanoate hydro-lyase, EC 4.2.1.9
   2,3-Dihydroxy-isovalerate => H2O + 3-Methyl-2-oxobutanoate  (cytosol)
   Genes: NZ_CP016278_1_2152162_2150309 or NZ_CP016278_1_2152395_2154080 or NZ_CP016278_1_922517_924292

21. (R)-2,3-Dihydroxy-3-methylbutanoate hydro-lyase, EC 4.2.1.9
   (2R)-2,3-dihydroxy-3-methylbutanoate => H2O + 3-Methyl-2-oxobutanoate  (cytosol)
   Genes: NZ_CP016278_1_2152162_2150309 or NZ_CP016278_1_2152395_2154080 or NZ_CP016278_1_922517_924292

Genes: NZ_CP016278_1_1603563_1605113, NZ_CP016278_1_758630_760402, NZ_CP016278_1_2152162_2150309, NZ_CP016278_1_2152395_2154080, NZ_CP016278_1_922517_924292, NZ_CP016278_1_761094_762107